OtherAsp_10_50_loc (panAsp-GEM): genome-scale metabolic model of Aspergillus
This file was generated using the exportModel function in RAVEN Toolbox 2 and OutputSBML in libSBML

The model has 1147 reactions, 1199 metabolites and 202 genes. Metabolites by compartment: cytoplasm 901, peroxisome 147, extracellular 101, mitochondrion 50.

Subsystems (reactions, genes):
- Fatty acid biosynthesis: 300, 16
- Reactions with no subsystem: 99, 35
- Metabolism of xenobiotics by cytochrome P450: 48, 7
- Arginine and proline metabolism: 32, 16
- Steroid hormone biosynthesis: 32, 8
- Glycerophospholipid metabolism: 27, 20
- Retinol metabolism: 26, 10
- Arachidonic acid metabolism: 24, 11
- Aflatoxin biosynthesis: 24, 11
- Biosynthesis of various other secondary metabolites: 22, 10
- Ether lipid metabolism: 21, 14
- Linoleic acid metabolism: 19, 13
- Cysteine and methionine metabolism: 17, 11
- Lysine degradation: 17, 8
- Staurosporine biosynthesis: 17, 13
- Indole alkaloid biosynthesis: 15, 5
- Phenylpropanoid biosynthesis: 15, 4
- Tyrosine metabolism: 15, 10
- Cyanoamino acid metabolism: 15, 5
- Galactose metabolism: 14, 8
- Tryptophan metabolism: 14, 10
- Valine, leucine and isoleucine degradation: 14, 10
- Starch and sucrose metabolism: 13, 6
- Purine metabolism: 12, 4
- Isoquinoline alkaloid biosynthesis: 12, 5
- Betalain biosynthesis: 11, 0
- Lysine biosynthesis: 10, 5
- Chloroalkane and chloroalkene degradation: 10, 3
- Biotin metabolism: 10, 5
- Glutathione metabolism: 9, 5
- Glycine, serine and threonine metabolism: 9, 8
- Fatty acid degradation: 9, 3
- alpha-Linolenic acid metabolism: 9, 8
- Drug metabolism - cytochrome P450: 9, 3
- Pyruvate metabolism: 8, 8
- Phenylalanine metabolism: 8, 8
- Tropane, piperidine and pyridine alkaloid biosynthesis: 8, 5
- Naphthalene degradation: 8, 3
- Aminobenzoate degradation: 8, 7
- Pentose and glucuronate interconversions: 8, 4
- Phenazine biosynthesis: 8, 0
- Glycolysis / Gluconeogenesis: 7, 7
- Fructose and mannose metabolism: 7, 5
- Folate biosynthesis: 7, 2
- Ascorbate and aldarate metabolism: 7, 4
- Caprolactam degradation: 7, 6
- Valine, leucine and isoleucine biosynthesis: 6, 2
- Alanine, aspartate and glutamate metabolism: 6, 4
- Phenylalanine, tyrosine and tryptophan biosynthesis: 6, 3
- Ubiquinone and other terpenoid-quinone biosynthesis: 6, 5
- Styrene degradation: 6, 5
- Nicotinate and nicotinamide metabolism: 6, 1
- Penicillin and cephalosporin biosynthesis: 6, 6
- Degradation of flavonoids: 6, 2
- Biosynthesis of various plant secondary metabolites: 5, 2
- Butanoate metabolism: 5, 5
- Pantothenate and CoA biosynthesis: 5, 5
- beta-Alanine metabolism: 5, 4
- Glycerolipid metabolism: 5, 3
- D-Amino acid metabolism: 5, 2
- Steroid biosynthesis: 5, 2
- Selenocompound metabolism: 5, 2
- Drug metabolism - other enzymes: 5, 3
- Prodigiosin biosynthesis: 5, 5
- Glucosinolate biosynthesis: 5, 1
- Nitrogen metabolism: 4, 3
- Pentose phosphate pathway: 4, 4
- Methane metabolism: 4, 3
- Porphyrin metabolism: 4, 3
- Aminoacyl-tRNA biosynthesis: 4, 3
- Glycosaminoglycan degradation: 4, 2
- Caffeine metabolism: 4, 1
- Arginine biosynthesis: 3, 3
- Carbon fixation in photosynthetic organisms: 3, 2
- Novobiocin biosynthesis: 3, 3
- Benzoate degradation: 3, 3
- Taurine and hypotaurine metabolism: 3, 2
- Vitamin B6 metabolism: 3, 2
- Pyrimidine metabolism: 3, 1
- Glyoxylate and dicarboxylate metabolism: 3, 3
- Propanoate metabolism: 3, 3
- Diterpenoid biosynthesis: 3, 1
- Sphingolipid metabolism: 3, 3
- Chlorocyclohexane and chlorobenzene degradation: 3, 0
- Citrate cycle (TCA cycle): 2, 2
- Polycyclic aromatic hydrocarbon degradation: 2, 1
- Steroid degradation: 2, 1
- Histidine metabolism: 2, 1
- Biosynthesis of unsaturated fatty acids: 2, 1
- Glycosylphosphatidylinositol (GPI)-anchor biosynthesis: 2, 2
- Biosynthesis of enediyne antibiotics: 2, 2
- Insect hormone biosynthesis: 2, 1
- Indole diterpene alkaloid biosynthesis: 2, 1
- Limonene degradation: 2, 0
- Terpenoid backbone biosynthesis: 2, 2
- C5-Branched dibasic acid metabolism: 1, 1
- Amino sugar and nucleotide sugar metabolism: 1, 1
- O-Antigen nucleotide sugar biosynthesis: 1, 1
- Dioxin degradation: 1, 1
- Teichoic acid biosynthesis: 1, 1
- Geraniol degradation: 1, 1
- Various types of N-glycan biosynthesis: 1, 1
- Cutin, suberine and wax biosynthesis: 1, 1
- Monoterpenoid biosynthesis: 1, 0
- Biosynthesis of type II polyketide products: 1, 0
- Nitrotoluene degradation: 1, 0
- Atrazine degradation: 1, 0
- Sulfur metabolism: 1, 1
- Riboflavin metabolism: 1, 1